One subsystem of KBase model GCF_000284095.1, a genome-scale metabolic model of Selenomonas ruminantium subsp. lactilytica TAM6421: 32 reactions and 44 genes.
The model file names no subsystems; reactions are grouped by the subsystem or pathway that their identifiers have in BiGG, VMH, KEGG or MetaCyc, so a group may be only a fragment of its pathway.

- H2O [cytosol] + ATP [cytosol] + Cbl [extracellular space] => ADP [cytosol] + Phosphate [cytosol] + H+ [cytosol] + Cbl [cytosol]. Cob(1)alamin transport via ABC system (EC 3.6.3.33), encoded by SELR_RS04810 and SELR_RS06025 and SELR_RS06030.
- Phosphoenolpyruvate [cytosol] + GLUM [extracellular space] <=> Pyruvate [cytosol] + D-Glucosamine phosphate [cytosol]. D-glucosamine transport via PEP:Pyr PTS, encoded by SELR_RS13620.
- Phosphoenolpyruvate [cytosol] + D-Fructose [extracellular space] <=> Pyruvate [cytosol] + D-fructose-1-phosphate [cytosol]. D-fructose transport via PEP:Pyr PTS, encoded by SELR_RS00215 and SELR_RS01355 and SELR_RS13620.
- Phosphoenolpyruvate [cytosol] + D-Mannitol [extracellular space] <=> Pyruvate [cytosol] + D-mannitol-1-phosphate [cytosol]. mannitol transport via PEP:Pyr PTS, encoded by SELR_RS13620 and SELR_RS10995.
- Phosphoenolpyruvate [cytosol] + Maltose [extracellular space] <=> Pyruvate [cytosol] + maltose-6-phosphate [cytosol]. maltose transport via PEP:Pyr PTS, encoded by SELR_RS09675 and SELR_RS13620.
- Phosphoenolpyruvate [cytosol] + Sucrose [extracellular space] <=> Pyruvate [cytosol] + 6-Phosphosucrose [cytosol]. sucrose transport via PEP:Pyr PTS, encoded by SELR_RS13620 and SELR_RS00065.
- Phosphoenolpyruvate [cytosol] + Dulcose [extracellular space] <=> Pyruvate [cytosol] + Galactitol 1-phosphate [cytosol]. Galactitol transport via PEP:Pyr PTS, encoded by SELR_RS13620.
- Phosphoenolpyruvate [cytosol] + N-Acetyl-D-glucosamine [extracellular space] <=> Pyruvate [cytosol] + N-Acetyl-D-glucosamine 6-phosphate [cytosol]. N-Acetyl-D-glucosamine transport via PEP:Pyr PTS, encoded by SELR_RS13620 and SELR_RS00985.
- Phosphoenolpyruvate [cytosol] + Ursin [extracellular space] <=> Pyruvate [cytosol] + Arbutin-6P [cytosol]. arbutin transport via PEP:Pyr PTS, encoded by SELR_RS11460 and SELR_RS14960 and SELR_RS13620.
- Phosphoenolpyruvate [cytosol] + Sorbitol [extracellular space] <=> Pyruvate [cytosol] + Sorbitol 6-phosphate [cytosol]. D-sorbitol transport via PEP:Pyr PTS, encoded by SELR_RS13810 and SELR_RS13620.
- Phosphoenolpyruvate [cytosol] + D-Mannose [extracellular space] <=> Pyruvate [cytosol] + D-mannose-6-phosphate [cytosol]. D-mannose transport via PEP:Pyr PTS, encoded by (SELR_RS13070 and SELR_RS01360) or (SELR_RS01350 and SELR_RS13080 and SELR_RS13085 and SELR_RS01355 and SELR_RS13075 and SELR_RS13620).
- D-Glucose [extracellular space] + Phosphoenolpyruvate [cytosol] <=> Pyruvate [cytosol] + D-glucose-6-phosphate [cytosol]. D-glucose transport via PEP:Pyr PTS, encoded by SELR_RS13620 or SELR_RS09675.
- Phosphoenolpyruvate [cytosol] + TRHL [extracellular space] <=> Pyruvate [cytosol] + Trehalose 6-phosphate [cytosol]. trehalose transport via PEP:Pyr PTS, encoded by SELR_RS13620.
- L-Glutamate [extracellular space] + Na+ [extracellular space] <=> L-Glutamate [cytosol] + Na+ [cytosol]. Na+/glutamate symport, encoded by SELR_RS05145 and SELR_RS14105 and SELR_RS01370 and SELR_RS03165.
- H+ [extracellular space] + L-Arabinose [extracellular space] <=> H+ [cytosol] + L-Arabinose [cytosol]. L-arabinose transport via proton symport, encoded by SELR_RS13960 and SELR_RS00320.
- H+ [extracellular space] + GLCN [extracellular space] <=> H+ [cytosol] + GLCN [cytosol]. D-gluconate transport via proton symport, reversible, encoded by SELR_RS00425.
- H2O [cytosol] + ATP [cytosol] + L-Methionine [extracellular space] => ADP [cytosol] + Phosphate [cytosol] + L-Methionine [cytosol] + H+ [cytosol]. nonpolar-amino-acid-transporting ATPase (EC 3.6.3.22), encoded by SELR_RS14090 and SELR_RS00965 and SELR_RS14080 and SELR_RS00960.
- H2O [cytosol] + ATP [cytosol] + ethanesulfonate [extracellular space] => ADP [cytosol] + Phosphate [cytosol] + H+ [cytosol] + ethanesulfonate [cytosol]. ethanesulfonate transport via ABC system, encoded by SELR_RS14155 and SELR_RS17945.
- H2O [cytosol] + ATP [cytosol] + Taurine [extracellular space] => ADP [cytosol] + Phosphate [cytosol] + H+ [cytosol] + Taurine [cytosol]. ATP phosphohydrolase (taurine-importing) (EC 3.6.3.36, 3.A.1.17.-), encoded by (SELR_RS14155 and SELR_RS17945) or SELR_RS13045.
- H2O [cytosol] + ATP [cytosol] + Spermidine [extracellular space] => ADP [cytosol] + Phosphate [cytosol] + H+ [cytosol] + Spermidine [cytosol]. spermidine transport via ABC system (EC 3.6.3.31), encoded by SELR_RS04445 and SELR_RS04435 and SELR_RS04440 and SELR_RS04450.
- PAN [extracellular space] + Na+ [extracellular space] <=> PAN [cytosol] + Na+ [cytosol]. Pantothenate sodium symporter, encoded by SELR_RS00255.
- H+ [extracellular space] + Xylose [extracellular space] <=> H+ [cytosol] + Xylose [cytosol]. D-xylose transport in via proton symport, encoded by (SELR_RS13960 and SELR_RS00320) or SELR_RS11650.
- H2O [cytosol] + ATP [cytosol] + D-Methionine [extracellular space] => ADP [cytosol] + Phosphate [cytosol] + H+ [cytosol] + D-Methionine [cytosol]. D-methionine transport via ABC system (EC 7.4.2.j), encoded by SELR_RS14090 and SELR_RS00965 and SELR_RS14080 and SELR_RS00960.
- H2O [cytosol] + ATP [cytosol] + Putrescine [extracellular space] => ADP [cytosol] + Phosphate [cytosol] + H+ [cytosol] + Putrescine [cytosol]. putrescine transport via ABC system (EC 3.6.3.31), encoded by SELR_RS04445 and SELR_RS04435 and SELR_RS04440 and SELR_RS04450.
- H+ [extracellular space] + Galactose [extracellular space] <=> H+ [cytosol] + Galactose [cytosol]. D-galactose transport in via proton symport, encoded by (SELR_RS13960 and SELR_RS00320) or SELR_RS12760.
- H2O [cytosol] + ATP [cytosol] + Isethionate [extracellular space] => ADP [cytosol] + Phosphate [cytosol] + H+ [cytosol] + Isethionate [cytosol]. Isethionate transport via ABC system, encoded by SELR_RS14155 and SELR_RS17945.
- H2O [cytosol] + ATP [cytosol] + butanesulfonate [extracellular space] => ADP [cytosol] + Phosphate [cytosol] + H+ [cytosol] + butanesulfonate [cytosol]. butanesulfonate transport via ABC system, encoded by SELR_RS14155 and SELR_RS17945.
- H2O [cytosol] + ATP [cytosol] + D-Ribose [extracellular space] => ADP [cytosol] + Phosphate [cytosol] + H+ [cytosol] + D-Ribose [cytosol]. monosaccharide-transporting ATPase (EC 3.6.3.17), encoded by SELR_RS00405 and SELR_RS12770 and SELR_RS00410.
- H2O [cytosol] + ATP [cytosol] + Sulfoacetate [extracellular space] => ADP [cytosol] + Phosphate [cytosol] + H+ [cytosol] + Sulfoacetate [cytosol]. sulfoacetate transport via ABC system, encoded by SELR_RS14155 and SELR_RS17945.
- H2O [cytosol] + ATP [cytosol] + methanesulfonate [extracellular space] => ADP [cytosol] + Phosphate [cytosol] + H+ [cytosol] + methanesulfonate [cytosol]. methanesulfonate transport via ABC system, encoded by SELR_RS14155 and SELR_RS17945.
- H2O [cytosol] + ATP [cytosol] + L-Glutamine [extracellular space] => ADP [cytosol] + Phosphate [cytosol] + L-Glutamine [cytosol] + H+ [cytosol]. ATP phosphohydrolase (polar-amino-acid-importing) (EC 3.6.3.21, 7.4.2.1), encoded by SELR_RS11345.
- Mn2+ [extracellular space] + H+ [extracellular space] => Mn2+ [cytosol] + H+ [cytosol]. manganese transport in via proton symport (EC 2.A.55.-.-), no gene assigned.

Subsystem: Transport, Inner Membrane